Taurine and hypotaurine metabolism in Mycoplasma hyopneumoniae (strain 168)
Subsystem of Path2Models BMID000000142111, a genome-scale metabolic model of Mycoplasma hyopneumoniae (strain 168). It holds 2 reactions and 2 genes.
The model assigns no subsystems; reactions are grouped by the KEGG pathway of their KEGG reaction, so a group may be only a fragment of its pathway. Arrows are two-way because the pipeline did not curate directions.

1. acetyl-CoA:phosphate acetyltransferase (MNXR4502_i), EC 2.3.1.8
   CoA + acetyl phosphate(2-) <-> acetyl-CoA(4-) + phosphate  (intracellular)
   Genes: MHP168_516
   KEGG R00230

2. ATP:acetate phosphotransferase (MNXR390_i), EC 2.7.2.1, 2.7.2.15
   acetyl phosphate(2-) + ADP <-> acetate + ATP  (intracellular)
   Genes: MHP168_515
   KEGG R00315

Genes: MHP168_516, MHP168_515